One subsystem of Mada106 (Talon-Jost/SynCom), a genome-scale metabolic model of an organism or community that the file does not name: 60 reactions and 11 genes.

1. Dodecanoyl-[acyl-carrier protein]:malonyl-CoA C-acyltransferase(decarboxylating, oxoacyl- and enoyl-reducing), EC 2.3.1.86
   H+ + NADH + (2E)-Dodecenoyl-[acp] -> NAD + Dodecanoyl-ACP  (cytosol)
   Genes: gnl_DSMZ_unitig_0_quiver_consensus_1199479_1197977 or gnl_DSMZ_unitig_0_quiver_consensus_1283001_1281634 or gnl_DSMZ_unitig_0_quiver_consensus_1560203_1558659 or gnl_DSMZ_unitig_0_quiver_consensus_1649968_1649234 or gnl_DSMZ_unitig_0_quiver_consensus_211652_213187 or gnl_DSMZ_unitig_0_quiver_consensus_2405060_2406517 or gnl_DSMZ_unitig_0_quiver_consensus_502242_503696 or gnl_DSMZ_unitig_0_quiver_consensus_905796_904294

2. dodecanoyl-[acyl-carrier-protein]:malonyl-[acyl-carrier-protein] C-acyltransferase (decarboxylating), EC 2.3.1.86
   H+ + Dodecanoyl-ACP + Malonyl-acyl-carrierprotein- -> CO2 + 3-oxotetradecanoyl-acp + ACP  (cytosol)
   Genes: gnl_DSMZ_unitig_0_quiver_consensus_1199479_1197977 or gnl_DSMZ_unitig_0_quiver_consensus_1283001_1281634 or gnl_DSMZ_unitig_0_quiver_consensus_1560203_1558659 or gnl_DSMZ_unitig_0_quiver_consensus_1896569_1897531 or gnl_DSMZ_unitig_0_quiver_consensus_1897956_1899170 or gnl_DSMZ_unitig_0_quiver_consensus_211652_213187 or gnl_DSMZ_unitig_0_quiver_consensus_2405060_2406517 or gnl_DSMZ_unitig_0_quiver_consensus_502242_503696 or gnl_DSMZ_unitig_0_quiver_consensus_905796_904294

3. (3R)-3-Hydroxytetradecanoyl-[acyl-carrier-protein]:NADP+ oxidoreductase, EC 2.3.1.86
   NADP + HMA <-> H+ + NADPH + 3-oxotetradecanoyl-acp  (cytosol)
   Genes: gnl_DSMZ_unitig_0_quiver_consensus_1199479_1197977 or gnl_DSMZ_unitig_0_quiver_consensus_1283001_1281634 or gnl_DSMZ_unitig_0_quiver_consensus_1560203_1558659 or gnl_DSMZ_unitig_0_quiver_consensus_211652_213187 or gnl_DSMZ_unitig_0_quiver_consensus_2405060_2406517 or gnl_DSMZ_unitig_0_quiver_consensus_497391_496633 or gnl_DSMZ_unitig_0_quiver_consensus_502242_503696 or gnl_DSMZ_unitig_0_quiver_consensus_905796_904294

4. (3R)-3-Hydroxybutanoyl-[acyl-carrier-protein] hydro-lyase, EC 4.2.1.59, 4.2.1.58, 4.2.1.60, 4.2.1.61
   (R)-3-Hydroxybutanoyl-[acyl-carrier protein] -> H2O + But-2-enoyl-[acyl-carrier protein]  (cytosol)

5. Butyryl-[acyl-carrier protein]:malonyl-CoA C-acyltransferase(decarboxylating, oxoacyl- and enoyl-reducing), EC 2.3.1.86
   H+ + NADH + But-2-enoyl-[acyl-carrier protein] -> NAD + Butyryl-ACP  (cytosol)
   Genes: gnl_DSMZ_unitig_0_quiver_consensus_1199479_1197977 or gnl_DSMZ_unitig_0_quiver_consensus_1283001_1281634 or gnl_DSMZ_unitig_0_quiver_consensus_1560203_1558659 or gnl_DSMZ_unitig_0_quiver_consensus_1649968_1649234 or gnl_DSMZ_unitig_0_quiver_consensus_211652_213187 or gnl_DSMZ_unitig_0_quiver_consensus_2405060_2406517 or gnl_DSMZ_unitig_0_quiver_consensus_502242_503696 or gnl_DSMZ_unitig_0_quiver_consensus_905796_904294

6. butyryl-[acyl-carrier protein]:malonyl-[acyl-carrier-protein] C-acyltransferase (decarboxylating), EC 2.3.1.86
   H+ + Butyryl-ACP + Malonyl-acyl-carrierprotein- -> CO2 + 3-Oxohexanoyl-[acp] + ACP  (cytosol)
   Genes: gnl_DSMZ_unitig_0_quiver_consensus_1199479_1197977 or gnl_DSMZ_unitig_0_quiver_consensus_1283001_1281634 or gnl_DSMZ_unitig_0_quiver_consensus_1560203_1558659 or gnl_DSMZ_unitig_0_quiver_consensus_1896569_1897531 or gnl_DSMZ_unitig_0_quiver_consensus_1897956_1899170 or gnl_DSMZ_unitig_0_quiver_consensus_211652_213187 or gnl_DSMZ_unitig_0_quiver_consensus_2405060_2406517 or gnl_DSMZ_unitig_0_quiver_consensus_502242_503696 or gnl_DSMZ_unitig_0_quiver_consensus_905796_904294

7. (3R)-3-Hydroxyhexanoyl-[acyl-carrier-protein]:NADP+ oxidoreductase, EC 2.3.1.86
   NADP + D-3-Hydroxyhexanoyl-[acp] <-> H+ + NADPH + 3-Oxohexanoyl-[acp]  (cytosol)
   Genes: gnl_DSMZ_unitig_0_quiver_consensus_1199479_1197977 or gnl_DSMZ_unitig_0_quiver_consensus_1283001_1281634 or gnl_DSMZ_unitig_0_quiver_consensus_1560203_1558659 or gnl_DSMZ_unitig_0_quiver_consensus_211652_213187 or gnl_DSMZ_unitig_0_quiver_consensus_2405060_2406517 or gnl_DSMZ_unitig_0_quiver_consensus_497391_496633 or gnl_DSMZ_unitig_0_quiver_consensus_502242_503696 or gnl_DSMZ_unitig_0_quiver_consensus_905796_904294

8. 3-hydroxyacyl-[acyl-carrier-protein] dehydratase (n-C4:0), EC 4.2.1.59, 4.2.1.58, 4.2.1.60, 4.2.1.61
   (R)-3-Hydroxyacyl-[acyl-carrier protein] <-> H2O + But-2-enoyl-[acyl-carrier protein]  (cytosol)

9. (3R)-3-Hydroxybutanoyl-[acyl-carrier-protein] hydro-lyase, EC 2.3.1.86
   D-3-Hydroxyhexanoyl-[acp] <-> H2O + (2E)-Hexenoyl-[acp]  (cytosol)
   Genes: gnl_DSMZ_unitig_0_quiver_consensus_1199479_1197977 or gnl_DSMZ_unitig_0_quiver_consensus_1283001_1281634 or gnl_DSMZ_unitig_0_quiver_consensus_1560203_1558659 or gnl_DSMZ_unitig_0_quiver_consensus_211652_213187 or gnl_DSMZ_unitig_0_quiver_consensus_2405060_2406517 or gnl_DSMZ_unitig_0_quiver_consensus_502242_503696 or gnl_DSMZ_unitig_0_quiver_consensus_905796_904294

10. Hexanoyl-[acyl-carrier protein]:malonyl-CoA C-acyltransferase(decarboxylating, oxoacyl- and enoyl-reducing), EC 2.3.1.86
   H+ + NADH + (2E)-Hexenoyl-[acp] -> NAD + Hexanoyl-ACP  (cytosol)
   Genes: gnl_DSMZ_unitig_0_quiver_consensus_1199479_1197977 or gnl_DSMZ_unitig_0_quiver_consensus_1283001_1281634 or gnl_DSMZ_unitig_0_quiver_consensus_1560203_1558659 or gnl_DSMZ_unitig_0_quiver_consensus_1649968_1649234 or gnl_DSMZ_unitig_0_quiver_consensus_211652_213187 or gnl_DSMZ_unitig_0_quiver_consensus_2405060_2406517 or gnl_DSMZ_unitig_0_quiver_consensus_502242_503696 or gnl_DSMZ_unitig_0_quiver_consensus_905796_904294

11. hexanoyl-[acyl-carrier protein]:malonyl-[acyl-carrier-protein] C-acyltransferase (decarboxylating), EC 2.3.1.86
   H+ + Hexanoyl-ACP + Malonyl-acyl-carrierprotein- -> CO2 + 3-oxooctanoyl-acp + ACP  (cytosol)
   Genes: gnl_DSMZ_unitig_0_quiver_consensus_1199479_1197977 or gnl_DSMZ_unitig_0_quiver_consensus_1283001_1281634 or gnl_DSMZ_unitig_0_quiver_consensus_1560203_1558659 or gnl_DSMZ_unitig_0_quiver_consensus_1896569_1897531 or gnl_DSMZ_unitig_0_quiver_consensus_1897956_1899170 or gnl_DSMZ_unitig_0_quiver_consensus_211652_213187 or gnl_DSMZ_unitig_0_quiver_consensus_2405060_2406517 or gnl_DSMZ_unitig_0_quiver_consensus_502242_503696 or gnl_DSMZ_unitig_0_quiver_consensus_905796_904294

12. (3R)-3-Hydroxyoctanoyl-[acyl-carrier-protein]:NADP+ oxidoreductase, EC 2.3.1.86
   NADP + (R)-3-Hydroxyoctanoyl-[acyl-carrier protein] <-> H+ + NADPH + 3-oxooctanoyl-acp  (cytosol)
   Genes: gnl_DSMZ_unitig_0_quiver_consensus_1199479_1197977 or gnl_DSMZ_unitig_0_quiver_consensus_1283001_1281634 or gnl_DSMZ_unitig_0_quiver_consensus_1560203_1558659 or gnl_DSMZ_unitig_0_quiver_consensus_211652_213187 or gnl_DSMZ_unitig_0_quiver_consensus_2405060_2406517 or gnl_DSMZ_unitig_0_quiver_consensus_497391_496633 or gnl_DSMZ_unitig_0_quiver_consensus_502242_503696 or gnl_DSMZ_unitig_0_quiver_consensus_905796_904294

13. Hexanoyl-[acyl-carrier protein]:oxoacyl- and enoyl-reducing and thioester-hydrolysing), EC 2.3.1.86, 2.3.1.85
   H+ + NADPH + (2E)-Hexenoyl-[acp] -> NADP + Hexanoyl-ACP  (cytosol)
   Genes: gnl_DSMZ_unitig_0_quiver_consensus_1199479_1197977 or gnl_DSMZ_unitig_0_quiver_consensus_1283001_1281634 or gnl_DSMZ_unitig_0_quiver_consensus_1560203_1558659 or gnl_DSMZ_unitig_0_quiver_consensus_211652_213187 or gnl_DSMZ_unitig_0_quiver_consensus_2405060_2406517 or gnl_DSMZ_unitig_0_quiver_consensus_502242_503696 or gnl_DSMZ_unitig_0_quiver_consensus_905796_904294

14. (3R)-3-Hydroxypalmitoyl-[acyl-carrier-protein] hydro-lyase, EC 2.3.1.86
   R-3-hydroxypalmitoyl-acyl-carrierprotein- <-> H2O + (2E)-Hexadecenoyl-[acp]  (cytosol)
   Genes: gnl_DSMZ_unitig_0_quiver_consensus_1199479_1197977 or gnl_DSMZ_unitig_0_quiver_consensus_1283001_1281634 or gnl_DSMZ_unitig_0_quiver_consensus_1560203_1558659 or gnl_DSMZ_unitig_0_quiver_consensus_211652_213187 or gnl_DSMZ_unitig_0_quiver_consensus_2405060_2406517 or gnl_DSMZ_unitig_0_quiver_consensus_502242_503696 or gnl_DSMZ_unitig_0_quiver_consensus_905796_904294

15. Hexadecanoyl-[acyl-carrier protein]:malonyl-CoA C-acyltransferase(decarboxylating, oxoacyl- and enoyl-reducing), EC 2.3.1.86
   H+ + NADH + (2E)-Hexadecenoyl-[acp] -> NAD + hexadecanoyl-acp  (cytosol)
   Genes: gnl_DSMZ_unitig_0_quiver_consensus_1199479_1197977 or gnl_DSMZ_unitig_0_quiver_consensus_1283001_1281634 or gnl_DSMZ_unitig_0_quiver_consensus_1560203_1558659 or gnl_DSMZ_unitig_0_quiver_consensus_1649968_1649234 or gnl_DSMZ_unitig_0_quiver_consensus_211652_213187 or gnl_DSMZ_unitig_0_quiver_consensus_2405060_2406517 or gnl_DSMZ_unitig_0_quiver_consensus_502242_503696 or gnl_DSMZ_unitig_0_quiver_consensus_905796_904294

16. trans hexadecenoyl-[acp] reductase, EC 1.3.1.9
   H+ + NADH + (2E)-Hexadecenoyl-[acp] -> NAD + Palmitoyl-ACP  (cytosol)
   Genes: gnl_DSMZ_unitig_0_quiver_consensus_1649968_1649234

17. 3-oxoacyl-[acyl-carrier-protein] synthase (n-C18:0), EC 2.3.1.179, 2.3.1.41
   H+ + Malonyl-acyl-carrierprotein- + Palmitoyl-ACP -> CO2 + ACP + 3-Oxooctadecanoyl-[acyl-carrier protein]  (cytosol)
   Genes: gnl_DSMZ_unitig_0_quiver_consensus_1897956_1899170

18. 3-oxoacyl-[acyl-carrier-protein] reductase (n-C18:0), EC 1.1.1.100
   H+ + NADPH + 3-Oxooctadecanoyl-[acyl-carrier protein] <-> NADP + R-3-Hydroxyoctadecanoyl-acyl-carrierprotein-  (cytosol)
   Genes: gnl_DSMZ_unitig_0_quiver_consensus_497391_496633

19. 3-hydroxyacyl-[acyl-carrier-protein] dehydratase (n-C18:0), EC 4.2.1.59, 4.2.1.58, 4.2.1.60, 4.2.1.61
   R-3-Hydroxyoctadecanoyl-acyl-carrierprotein- -> H2O + trans-octadec-2-enoyl-[acyl-carrier protein]  (cytosol)

20. (3R)-3-Hydroxybutanoyl-[acyl-carrier-protein] hydro-lyase, EC 2.3.1.86
   (R)-3-Hydroxyoctanoyl-[acyl-carrier protein] -> H2O + (2E)-Octenoyl-[acp]  (cytosol)
   Genes: gnl_DSMZ_unitig_0_quiver_consensus_1199479_1197977 or gnl_DSMZ_unitig_0_quiver_consensus_1283001_1281634 or gnl_DSMZ_unitig_0_quiver_consensus_1560203_1558659 or gnl_DSMZ_unitig_0_quiver_consensus_211652_213187 or gnl_DSMZ_unitig_0_quiver_consensus_2405060_2406517 or gnl_DSMZ_unitig_0_quiver_consensus_502242_503696 or gnl_DSMZ_unitig_0_quiver_consensus_905796_904294

21. Octanoyl-[acyl-carrier protein]:malonyl-CoA C-acyltransferase(decarboxylating, oxoacyl- and enoyl-reducing), EC 2.3.1.86
   H+ + NADH + (2E)-Octenoyl-[acp] -> NAD + Octanoyl-ACP  (cytosol)
   Genes: gnl_DSMZ_unitig_0_quiver_consensus_1199479_1197977 or gnl_DSMZ_unitig_0_quiver_consensus_1283001_1281634 or gnl_DSMZ_unitig_0_quiver_consensus_1560203_1558659 or gnl_DSMZ_unitig_0_quiver_consensus_1649968_1649234 or gnl_DSMZ_unitig_0_quiver_consensus_211652_213187 or gnl_DSMZ_unitig_0_quiver_consensus_2405060_2406517 or gnl_DSMZ_unitig_0_quiver_consensus_502242_503696 or gnl_DSMZ_unitig_0_quiver_consensus_905796_904294

22. Octanoyl-[acyl-carrier protein]:malonyl-[acyl-carrier-protein] C-acyltransferase (decarboxylating), EC 2.3.1.86
   H+ + Octanoyl-ACP + Malonyl-acyl-carrierprotein- -> CO2 + 3-oxodecanoyl-acp + ACP  (cytosol)
   Genes: gnl_DSMZ_unitig_0_quiver_consensus_1199479_1197977 or gnl_DSMZ_unitig_0_quiver_consensus_1283001_1281634 or gnl_DSMZ_unitig_0_quiver_consensus_1560203_1558659 or gnl_DSMZ_unitig_0_quiver_consensus_1896569_1897531 or gnl_DSMZ_unitig_0_quiver_consensus_1897956_1899170 or gnl_DSMZ_unitig_0_quiver_consensus_211652_213187 or gnl_DSMZ_unitig_0_quiver_consensus_2405060_2406517 or gnl_DSMZ_unitig_0_quiver_consensus_502242_503696 or gnl_DSMZ_unitig_0_quiver_consensus_905796_904294

23. (3R)-3-Hydroxydecanoyl-[acyl-carrier-protein]:NADP+ oxidoreductase, EC 2.3.1.86
   H+ + NADPH + 3-oxodecanoyl-acp -> NADP + (R)-3-Hydroxydecanoyl-[acyl-carrier protein]  (cytosol)
   Genes: gnl_DSMZ_unitig_0_quiver_consensus_1199479_1197977 or gnl_DSMZ_unitig_0_quiver_consensus_1283001_1281634 or gnl_DSMZ_unitig_0_quiver_consensus_1560203_1558659 or gnl_DSMZ_unitig_0_quiver_consensus_211652_213187 or gnl_DSMZ_unitig_0_quiver_consensus_2405060_2406517 or gnl_DSMZ_unitig_0_quiver_consensus_497391_496633 or gnl_DSMZ_unitig_0_quiver_consensus_502242_503696 or gnl_DSMZ_unitig_0_quiver_consensus_905796_904294

24. (3R)-3-Hydroxybutanoyl-[acyl-carrier-protein] hydro-lyase, EC 2.3.1.86
   (R)-3-Hydroxydecanoyl-[acyl-carrier protein] <-> H2O + (2E)-Decenoyl-[acp]  (cytosol)
   Genes: gnl_DSMZ_unitig_0_quiver_consensus_1199479_1197977 or gnl_DSMZ_unitig_0_quiver_consensus_1283001_1281634 or gnl_DSMZ_unitig_0_quiver_consensus_1560203_1558659 or gnl_DSMZ_unitig_0_quiver_consensus_211652_213187 or gnl_DSMZ_unitig_0_quiver_consensus_2405060_2406517 or gnl_DSMZ_unitig_0_quiver_consensus_502242_503696 or gnl_DSMZ_unitig_0_quiver_consensus_905796_904294

25. Decanoyl-[acyl-carrier protein]:malonyl-CoA C-acyltransferase(decarboxylating, oxoacyl- and enoyl-reducing), EC 2.3.1.86
   H+ + NADH + (2E)-Decenoyl-[acp] -> NAD + Decanoyl-ACP  (cytosol)
   Genes: gnl_DSMZ_unitig_0_quiver_consensus_1199479_1197977 or gnl_DSMZ_unitig_0_quiver_consensus_1283001_1281634 or gnl_DSMZ_unitig_0_quiver_consensus_1560203_1558659 or gnl_DSMZ_unitig_0_quiver_consensus_1649968_1649234 or gnl_DSMZ_unitig_0_quiver_consensus_211652_213187 or gnl_DSMZ_unitig_0_quiver_consensus_2405060_2406517 or gnl_DSMZ_unitig_0_quiver_consensus_502242_503696 or gnl_DSMZ_unitig_0_quiver_consensus_905796_904294

26. Decanoyl-[acyl-carrier protein]:malonyl-[acyl-carrier-protein] C-acyltransferase (decarboxylating), EC 2.3.1.86
   H+ + Decanoyl-ACP + Malonyl-acyl-carrierprotein- -> CO2 + 3-oxododecanoyl-acp + ACP  (cytosol)
   Genes: gnl_DSMZ_unitig_0_quiver_consensus_1199479_1197977 or gnl_DSMZ_unitig_0_quiver_consensus_1283001_1281634 or gnl_DSMZ_unitig_0_quiver_consensus_1560203_1558659 or gnl_DSMZ_unitig_0_quiver_consensus_1896569_1897531 or gnl_DSMZ_unitig_0_quiver_consensus_1897956_1899170 or gnl_DSMZ_unitig_0_quiver_consensus_211652_213187 or gnl_DSMZ_unitig_0_quiver_consensus_2405060_2406517 or gnl_DSMZ_unitig_0_quiver_consensus_502242_503696 or gnl_DSMZ_unitig_0_quiver_consensus_905796_904294

27. (3R)-3-Hydroxydodecanoyl-[acyl-carrier-protein]:NADP+ oxidoreductase, EC 2.3.1.86
   NADP + D-3-Hydroxydodecanoyl-[acp] <-> H+ + NADPH + 3-oxododecanoyl-acp  (cytosol)
   Genes: gnl_DSMZ_unitig_0_quiver_consensus_1199479_1197977 or gnl_DSMZ_unitig_0_quiver_consensus_1283001_1281634 or gnl_DSMZ_unitig_0_quiver_consensus_1560203_1558659 or gnl_DSMZ_unitig_0_quiver_consensus_211652_213187 or gnl_DSMZ_unitig_0_quiver_consensus_2405060_2406517 or gnl_DSMZ_unitig_0_quiver_consensus_497391_496633 or gnl_DSMZ_unitig_0_quiver_consensus_502242_503696 or gnl_DSMZ_unitig_0_quiver_consensus_905796_904294

28. Octanoyl-[acyl-carrier protein]:malonyl-CoA C-acyltransferase(decarboxylating, oxoacyl- and enoyl-reducing and thioester-hydrolysing), EC 2.3.1.86, 2.3.1.85
   H+ + NADPH + (2E)-Octenoyl-[acp] -> NADP + Octanoyl-ACP  (cytosol)
   Genes: gnl_DSMZ_unitig_0_quiver_consensus_1199479_1197977 or gnl_DSMZ_unitig_0_quiver_consensus_1283001_1281634 or gnl_DSMZ_unitig_0_quiver_consensus_1560203_1558659 or gnl_DSMZ_unitig_0_quiver_consensus_211652_213187 or gnl_DSMZ_unitig_0_quiver_consensus_2405060_2406517 or gnl_DSMZ_unitig_0_quiver_consensus_502242_503696 or gnl_DSMZ_unitig_0_quiver_consensus_905796_904294

29. (3R)-3-Hydroxypalmitoyl-[acyl-carrier-protein] hydro-lyase, EC 2.3.1.86
   HMA <-> H2O + (2E)-Tetradecenoyl-[acp]  (cytosol)
   Genes: gnl_DSMZ_unitig_0_quiver_consensus_1199479_1197977 or gnl_DSMZ_unitig_0_quiver_consensus_1283001_1281634 or gnl_DSMZ_unitig_0_quiver_consensus_1560203_1558659 or gnl_DSMZ_unitig_0_quiver_consensus_211652_213187 or gnl_DSMZ_unitig_0_quiver_consensus_2405060_2406517 or gnl_DSMZ_unitig_0_quiver_consensus_502242_503696 or gnl_DSMZ_unitig_0_quiver_consensus_905796_904294

30. Tetradecanoyl-[acyl-carrier protein]:malonyl-CoA C-acyltransferase(decarboxylating, oxoacyl- and enoyl-reducing), EC 2.3.1.86
   H+ + NADH + (2E)-Tetradecenoyl-[acp] -> NAD + Myristoyl-ACP  (cytosol)
   Genes: gnl_DSMZ_unitig_0_quiver_consensus_1199479_1197977 or gnl_DSMZ_unitig_0_quiver_consensus_1283001_1281634 or gnl_DSMZ_unitig_0_quiver_consensus_1560203_1558659 or gnl_DSMZ_unitig_0_quiver_consensus_1649968_1649234 or gnl_DSMZ_unitig_0_quiver_consensus_211652_213187 or gnl_DSMZ_unitig_0_quiver_consensus_2405060_2406517 or gnl_DSMZ_unitig_0_quiver_consensus_502242_503696 or gnl_DSMZ_unitig_0_quiver_consensus_905796_904294

31. Tetradecanoyl-[acyl-carrier protein]:malonyl-[acyl-carrier-protein] C-acyltransferase (decarboxylating), EC 2.3.1.86
   H+ + Myristoyl-ACP + Malonyl-acyl-carrierprotein- -> CO2 + 3-oxohexadecanoyl-acp + ACP  (cytosol)
   Genes: gnl_DSMZ_unitig_0_quiver_consensus_1199479_1197977 or gnl_DSMZ_unitig_0_quiver_consensus_1283001_1281634 or gnl_DSMZ_unitig_0_quiver_consensus_1560203_1558659 or gnl_DSMZ_unitig_0_quiver_consensus_1896569_1897531 or gnl_DSMZ_unitig_0_quiver_consensus_1897956_1899170 or gnl_DSMZ_unitig_0_quiver_consensus_211652_213187 or gnl_DSMZ_unitig_0_quiver_consensus_2405060_2406517 or gnl_DSMZ_unitig_0_quiver_consensus_502242_503696 or gnl_DSMZ_unitig_0_quiver_consensus_905796_904294

32. (3R)-3-Hydroxypalmitoyl-[acyl-carrier-protein]:NADP+ oxidoreductase, EC 2.3.1.86
   NADP + R-3-hydroxypalmitoyl-acyl-carrierprotein- <-> H+ + NADPH + 3-oxohexadecanoyl-acp  (cytosol)
   Genes: gnl_DSMZ_unitig_0_quiver_consensus_1199479_1197977 or gnl_DSMZ_unitig_0_quiver_consensus_1283001_1281634 or gnl_DSMZ_unitig_0_quiver_consensus_1560203_1558659 or gnl_DSMZ_unitig_0_quiver_consensus_211652_213187 or gnl_DSMZ_unitig_0_quiver_consensus_2405060_2406517 or gnl_DSMZ_unitig_0_quiver_consensus_497391_496633 or gnl_DSMZ_unitig_0_quiver_consensus_502242_503696 or gnl_DSMZ_unitig_0_quiver_consensus_905796_904294

33. (3R)-3-Hydroxybutanoyl-[acyl-carrier protein]:NADP+ oxidoreductase, EC 2.3.1.86
   NADP + (R)-3-Hydroxybutanoyl-[acyl-carrier protein] <-> H+ + NADPH + Acetoacetyl-ACP  (cytosol)
   Genes: gnl_DSMZ_unitig_0_quiver_consensus_1199479_1197977 or gnl_DSMZ_unitig_0_quiver_consensus_1283001_1281634 or gnl_DSMZ_unitig_0_quiver_consensus_1560203_1558659 or gnl_DSMZ_unitig_0_quiver_consensus_211652_213187 or gnl_DSMZ_unitig_0_quiver_consensus_2405060_2406517 or gnl_DSMZ_unitig_0_quiver_consensus_497391_496633 or gnl_DSMZ_unitig_0_quiver_consensus_502242_503696 or gnl_DSMZ_unitig_0_quiver_consensus_905796_904294

34. Dodecanoyl-[acyl-carrier protein]: malonyl-CoA C-acyltransferase(decarboxylating, oxoacyl- and enoyl-reducing and thioester-hydrolysing), EC 2.3.1.86, 2.3.1.85
   H+ + NADPH + (2E)-Dodecenoyl-[acp] -> NADP + Dodecanoyl-ACP  (cytosol)
   Genes: gnl_DSMZ_unitig_0_quiver_consensus_1199479_1197977 or gnl_DSMZ_unitig_0_quiver_consensus_1283001_1281634 or gnl_DSMZ_unitig_0_quiver_consensus_1560203_1558659 or gnl_DSMZ_unitig_0_quiver_consensus_211652_213187 or gnl_DSMZ_unitig_0_quiver_consensus_2405060_2406517 or gnl_DSMZ_unitig_0_quiver_consensus_502242_503696 or gnl_DSMZ_unitig_0_quiver_consensus_905796_904294

35. acyl-[acyl-carrier-protein]:NAD+ oxidoreductase, EC 1.3.1.9
   H+ + NADH + trans-2,3-Dehydroacyl-[acyl-carrier protein] -> NAD + Acyl-[acyl-carrier protein]  (cytosol)
   Genes: gnl_DSMZ_unitig_0_quiver_consensus_1649968_1649234

36. (3R)-3-Hydroxypalmitoyl-[acyl-carrier protein] hydro-lyase, EC 4.2.1.59, 4.2.1.58, 4.2.1.60, 4.2.1.61
   R-3-hydroxypalmitoyl-acyl-carrierprotein- <-> H2O + 2-Hexadecenoyl-[acyl-carrier protein]  (cytosol)

37. rxn07579, EC 1.3.1.9
   H+ + NADH + (2E)-Octadecenoyl-[acp] -> NAD + Stearoyl-[acyl-carrier protein]  (cytosol)
   Genes: gnl_DSMZ_unitig_0_quiver_consensus_1649968_1649234

38. 3-oxoacyl-[acyl-carrier-protein] synthase (n-C12:1), EC 2.3.1.179, 2.3.1.41
   H+ + Malonyl-acyl-carrierprotein- + cis-dec-3-enoyl-[acyl-carrier protein] -> CO2 + ACP + 3-oxo-cis-dodec-5-enoyl-[acyl-carrier protein]  (cytosol)
   Genes: gnl_DSMZ_unitig_0_quiver_consensus_1897956_1899170

39. 3-oxoacyl-[acyl-carrier-protein] reductase (n-C12:1), EC 1.1.1.100
   H+ + NADPH + 3-oxo-cis-dodec-5-enoyl-[acyl-carrier protein] <-> NADP + (R)-3-hydroxy-cis-dodec-5-enoyl-[acyl-carrier protein]  (cytosol)
   Genes: gnl_DSMZ_unitig_0_quiver_consensus_497391_496633

40. 3-hydroxyacyl-[acyl-carrier-protein] dehydratase (n-C12:1), EC 4.2.1.59, 4.2.1.58, 4.2.1.60, 4.2.1.61
   (R)-3-hydroxy-cis-dodec-5-enoyl-[acyl-carrier protein] -> H2O + trans-3-cis-5-dodecenoyl-[acyl-carrier protein]  (cytosol)

41. enoyl-[acyl-carrier-protein] reductase (NADH) (n-C12:1), EC 1.3.1.9
   H+ + NADH + trans-3-cis-5-dodecenoyl-[acyl-carrier protein] <-> NAD + cis-dodec-5-enoyl-[acyl-carrier protein]  (cytosol)
   Genes: gnl_DSMZ_unitig_0_quiver_consensus_1649968_1649234

42. 3-oxoacyl-[acyl-carrier-protein] synthase (n-C14:1), EC 2.3.1.179, 2.3.1.41
   H+ + Malonyl-acyl-carrierprotein- + cis-dodec-5-enoyl-[acyl-carrier protein] -> CO2 + ACP + 3-oxo-cis-myristol-7-eoyl-[acyl-carrier protein]  (cytosol)
   Genes: gnl_DSMZ_unitig_0_quiver_consensus_1897956_1899170

43. 3-oxoacyl-[acyl-carrier-protein] reductase (n-C14:1), EC 1.1.1.100
   H+ + NADPH + 3-oxo-cis-myristol-7-eoyl-[acyl-carrier protein] <-> NADP + (R)-3-hydroxy-cis-myristol-7-eoyl-[acyl-carrier protein]  (cytosol)
   Genes: gnl_DSMZ_unitig_0_quiver_consensus_497391_496633

44. 3-hydroxyacyl-[acyl-carrier-protein] dehydratase (n-C14:1), EC 4.2.1.59, 4.2.1.58, 4.2.1.60, 4.2.1.61
   (R)-3-hydroxy-cis-myristol-7-eoyl-[acyl-carrier protein] -> H2O + trans-3-cis-7-myristoleoyl-[acyl-carrier protein]  (cytosol)

45. enoyl-[acyl-carrier-protein] reductase (NADH) (n-C14:1), EC 1.3.1.9
   H+ + NADH + trans-3-cis-7-myristoleoyl-[acyl-carrier protein] <-> NAD + Tetradecenoyl-ACP  (cytosol)
   Genes: gnl_DSMZ_unitig_0_quiver_consensus_1649968_1649234

46. 3-oxoacyl-[acyl-carrier-protein] synthase (n-C16:1), EC 2.3.1.179, 2.3.1.41
   H+ + Malonyl-acyl-carrierprotein- + Tetradecenoyl-ACP -> CO2 + ACP + 3-oxo-cis-palm-9-eoyl-[acyl-carrier protein]  (cytosol)
   Genes: gnl_DSMZ_unitig_0_quiver_consensus_1897956_1899170

47. 3-oxoacyl-[acyl-carrier-protein] reductase (n-C16:1), EC 1.1.1.100
   H+ + NADPH + 3-oxo-cis-palm-9-eoyl-[acyl-carrier protein] <-> NADP + (R)-3-hydroxy-cis-palm-9-eoyl-[acyl-carrier protein]  (cytosol)
   Genes: gnl_DSMZ_unitig_0_quiver_consensus_497391_496633

48. 3-hydroxyacyl-[acyl-carrier-protein] dehydratase (n-C16:1), EC 4.2.1.59, 4.2.1.58, 4.2.1.60, 4.2.1.61
   (R)-3-hydroxy-cis-palm-9-eoyl-[acyl-carrier protein] -> H2O + trans-3-cis-9-palmitoleoyl-[acyl-carrier protein]  (cytosol)

49. enoyl-[acyl-carrier-protein] reductase (NADH) (n-C16:1), EC 1.3.1.9
   H+ + NADH + trans-3-cis-9-palmitoleoyl-[acyl-carrier protein] <-> NAD + Hexadecenoyl-ACP  (cytosol)
   Genes: gnl_DSMZ_unitig_0_quiver_consensus_1649968_1649234

50. 3-oxoacyl-[acyl-carrier-protein] synthase (n-C18:1), EC 2.3.1.179, 2.3.1.41
   H+ + Malonyl-acyl-carrierprotein- + Hexadecenoyl-ACP -> CO2 + ACP + 3-oxo-cis-vacc-11-enoyl-[acyl-carrier protein]  (cytosol)
   Genes: gnl_DSMZ_unitig_0_quiver_consensus_1897956_1899170

51. 3-oxoacyl-[acyl-carrier-protein] reductase (n-C18:1), EC 1.1.1.100
   H+ + NADPH + 3-oxo-cis-vacc-11-enoyl-[acyl-carrier protein] <-> NADP + (R)-3-hydroxy-cis-vacc-11-enoyl-[acyl-carrier protein]  (cytosol)
   Genes: gnl_DSMZ_unitig_0_quiver_consensus_497391_496633

52. 3-hydroxyacyl-[acyl-carrier-protein] dehydratase (n-C18:1), EC 4.2.1.59, 4.2.1.58, 4.2.1.60, 4.2.1.61
   (R)-3-hydroxy-cis-vacc-11-enoyl-[acyl-carrier protein] -> H2O + trans-3-cis-11-vacceoyl-[acyl-carrier protein]  (cytosol)

53. enoyl-[acyl-carrier-protein] reductase (NADH) (n-C18:1), EC 1.3.1.9
   H+ + NADH + trans-3-cis-11-vacceoyl-[acyl-carrier protein] <-> NAD + Octadecenoyl-ACP  (cytosol)
   Genes: gnl_DSMZ_unitig_0_quiver_consensus_1649968_1649234

54. b-ketoacyl synthetase (Iso-C14:0), EC 2.3.1.179, 2.3.1.41
   12 H+ + 8 NADPH + 4 Malonyl-acyl-carrierprotein- + Iso-C6:0 ACP -> 4 H2O + 4 CO2 + 8 NADP + 4 ACP + Iso-C14:0 ACP  (cytosol)
   Genes: gnl_DSMZ_unitig_0_quiver_consensus_1897956_1899170

55. b-ketoacyl synthetase (Iso-C15:0), EC 2.3.1.179, 2.3.1.41
   12 H+ + 8 NADPH + 4 Malonyl-acyl-carrierprotein- + Iso-C7:0 ACP -> 4 H2O + 4 CO2 + 8 NADP + 4 ACP + iso-C15:0 ACP  (cytosol)
   Genes: gnl_DSMZ_unitig_0_quiver_consensus_1897956_1899170

56. b-ketoacyl synthetase (C15:0), EC 2.3.1.179, 2.3.1.41
   15 H+ + 10 NADPH + 5 Malonyl-acyl-carrierprotein- + Fatty Acid (n-C5:0 ACP) -> 5 H2O + 5 CO2 + 10 NADP + 5 ACP + pentadecanoyl-ACP (n-C15:0ACP)  (cytosol)
   Genes: gnl_DSMZ_unitig_0_quiver_consensus_1897956_1899170

57. b-ketoacyl synthetase (Iso-C16:0), EC 2.3.1.179, 2.3.1.41
   15 H+ + 10 NADPH + 5 Malonyl-acyl-carrierprotein- + Iso-C6:0 ACP -> 5 H2O + 5 CO2 + 10 NADP + 5 ACP + Iso-C16:0 ACP  (cytosol)
   Genes: gnl_DSMZ_unitig_0_quiver_consensus_1897956_1899170

58. b-ketoacyl synthetase (C17:0), EC 2.3.1.179, 2.3.1.41
   18 H+ + 12 NADPH + 6 Malonyl-acyl-carrierprotein- + Fatty Acid (n-C5:0 ACP) -> 6 H2O + 6 CO2 + 12 NADP + 6 ACP + heptadecanoyl-ACP (n-C17:0ACP)  (cytosol)
   Genes: gnl_DSMZ_unitig_0_quiver_consensus_1897956_1899170

59. MALONYL-ACPDECARBOX-RXN, EC 2.3.1.179, 2.3.1.41
   H+ + Malonyl-acyl-carrierprotein- -> CO2 + Acetyl-ACP  (cytosol)
   Genes: gnl_DSMZ_unitig_0_quiver_consensus_1897956_1899170

60. Acyl-[acyl-carrier-protein]:malonyl-[acyl-carrier-protein] C-acyltransferase (decarboxylating), EC 2.3.1.86
   H+ + Malonyl-acyl-carrierprotein- + Acetyl-ACP -> CO2 + Acetoacetyl-ACP + ACP  (cytosol)
   Genes: gnl_DSMZ_unitig_0_quiver_consensus_1199479_1197977 or gnl_DSMZ_unitig_0_quiver_consensus_1283001_1281634 or gnl_DSMZ_unitig_0_quiver_consensus_1560203_1558659 or gnl_DSMZ_unitig_0_quiver_consensus_1896569_1897531 or gnl_DSMZ_unitig_0_quiver_consensus_1897956_1899170 or gnl_DSMZ_unitig_0_quiver_consensus_211652_213187 or gnl_DSMZ_unitig_0_quiver_consensus_2405060_2406517 or gnl_DSMZ_unitig_0_quiver_consensus_502242_503696 or gnl_DSMZ_unitig_0_quiver_consensus_905796_904294

Subsystem: fatty acid elongation -- saturated